Pyruvate metabolism in Achromobacter xylosoxidans
Subsystem of Achromobacter xylosoxidans GCA_900009125.1 (cristalzucsd/Achromobacter_xylosoxidans), a genome-scale metabolic model of Achromobacter xylosoxidans. It holds 10 reactions and 14 genes.
The model file names no subsystems; reactions are grouped by the subsystem or pathway that their identifiers have in BiGG, VMH, KEGG or MetaCyc, so a group may be only a fragment of its pathway.

- Acetate + ATP + Coenzyme A => Acetyl-CoA + Diphosphate + AMP in the cytoplasm. Acetyl-CoA synthetase (EC 6.2.1.1), encoded by G_CUR71165__46__1 or G_CUR71136__46__1 or G_CUR71061__46__1 or G_CUR74963__46__1. Rhea 23179, 23178; KEGG R00235; MetaNetX MNXR95413.
- Nicotinamide adenine dinucleotide + Coenzyme A + Acetaldehyde <=> H+ + Acetyl-CoA + Nicotinamide adenine dinucleotide - reduced in the cytoplasm. Acetaldehyde dehydrogenase (acetylating) (EC 1.2.1.10), encoded by G_CUR72661__46__1. Rhea 23290, 23291; KEGG R00228; MetaNetX MNXR95210.
- Acetyl-CoA + Phosphate <=> Acetyl phosphate + Coenzyme A in the cytoplasm. Phosphotransacetylase (EC 2.3.1.8), encoded by G_CUR71115__46__1 or G_CUR73671__46__1 or G_CUR73856__46__1 or G_CUR71115__46__1 or G_CUR73671__46__1 or G_CUR73856__46__1. Rhea 19521, 19523; KEGG R00230; MetaNetX MNXR103319.
- Acetate + ATP <=> Acetyl phosphate + ADP in the cytoplasm. Acetate kinase (EC 2.7.2.15, 2.7.2.1), encoded by G_CUR73876__46__1 or G_CUR73876__46__1. Rhea 11354, 11355; KEGG R00315; MetaNetX MNXR95269.
- 2 Flavodoxin semi oxidized + Pyruvate + Coenzyme A <=> 2 Flavodoxin reduced + H+ + Acetyl-CoA + CO2 in the cytoplasm. Pyruvate synthase, no gene assigned. MetaNetX MNXR103064.
- Nicotinamide adenine dinucleotide + Ethanol <=> H+ + Nicotinamide adenine dinucleotide - reduced + Acetaldehyde in the cytoplasm. Alcohol dehydrogenase (ethanol) (EC 1.1.1.71, 1.1.1.1), encoded by G_CUR72661__46__1 or G_CUR74013__46__1 or G_CUR75970__46__1. Rhea 25292, 25290; KEGG R00754; MetaNetX MNXR95725.
- H+ + Oxaloacetate => Pyruvate + CO2 in the cytoplasm. Oxaloacetate decarboxylase (EC 4.1.1.3, 1.1.1.38, 1.1.1.40), encoded by G_CUR78864__46__1. Rhea 15641, 15642; KEGG R00217; MetaNetX MNXR102097.
- Pyruvate + Coenzyme A => Acetyl-CoA + Formate in the cytoplasm. Pyruvate formate lyase (EC 2.3.1.54), no gene assigned. Rhea 11847, 11845; KEGG R00212; MetaNetX MNXR102514.
- H+ + Formate => Hydrogen + CO2 in the cytoplasm. Formate-hydrogen lyase, encoded by G_CUR71272__46__1. Rhea 27611, 27610; MetaNetX MNXR99594. Closed in the default model.
- Nicotinamide adenine dinucleotide + D-Lactate <=> H+ + Pyruvate + Nicotinamide adenine dinucleotide - reduced in the cytoplasm. D-lactate dehydrogenase (EC 1.1.1.28), encoded by G_CUR74986__46__1. Rhea 16370, 16371; KEGG R00704; MetaNetX MNXR101037.